Stanieria-Cyanosphaera (paromita98/RECONSTRUCTION-OF-GENOME-SCALE-METABOLIC-MODEL): UDP-alpha-D-galactose biosynthesis
Organism: Stanieria cyanosphaera
3 reactions and 3 genes.

- UDP-glucose ⇌ UDP-galactose in the cytosol. UDPglucose 4-epimerase (EC 5.1.3.2), encoded by NC_019748_1_1519955_1518984 or NC_019748_1_628620_629588 or NC_019748_1_724791_723814. MetaNetX MNXR105057.
- UDP-N-acetylglucosamine ⇌ UDP-N-acetyl-D-galactosamine in the cytosol. UDP-N-acetyl-D-glucosamine 4-epimerase (EC 5.1.3.2), encoded by NC_019748_1_1519955_1518984 or NC_019748_1_628620_629588 or NC_019748_1_724791_723814. KEGG R00418; MetaNetX MNXR105027.
- dTDPglucose ⇌ dTDP-galactose in the cytosol. dTDPglucose 4-epimerase (EC 5.1.3.2), encoded by NC_019748_1_1519955_1518984 or NC_019748_1_628620_629588 or NC_019748_1_724791_723814. KEGG R02984; MetaNetX MNXR107867.